Ac/N-end rule pathway in an organism or community that the file does not name
Subsystem of Mergem of draft translated to metanetx (mergem v1.1.0) (natJimenez/eukaryo_methods), a genome-scale metabolic model of an organism or community that the file does not name. It holds 21 reactions and 17 genes.
The model file names no subsystems; reactions are grouped by the subsystem or pathway that their identifiers have in BiGG, VMH, KEGG or MetaCyc, so a group may be only a fragment of its pathway.

1. N-terminal methionine Nα-acetyltransferase
   an N-terminal-L-methionyl-L-asparaginyl-[protein] + acetyl-CoA => an N-terminal-Nα-acetyl-L-methionyl-L-asparaginyl-[protein] + CoA + H+  (cytosol)
   Genes: gp_EGV__NINE____FIVE____THREE____NINE____ZERO______FOUR____SIX______ONE__

2. N-terminal methionine Nα-acetyltransferase
   an N-terminal-L-methionyl-L-glutaminyl-[protein] + acetyl-CoA => an N-terminal Nα-acetyl-L-methionyl-L-glutaminyl-[protein] + CoA + H+  (cytosol)
   Genes: gp_EGV__NINE____FIVE____THREE____NINE____ZERO______FOUR____SIX______ONE__

3. N-terminal methionine Nα-acetyltransferase
   an N-terminal-L-methionyl-L-aspartyl-[protein] + acetyl-CoA => an N-terminal-Nα-acetyl-L-methionyl-L-aspartyl-[protein] + CoA + H+  (cytosol)
   Genes: gp_EGV__NINE____FIVE____THREE____NINE____ZERO______FOUR____SIX______ONE__

4. N-terminal methionine Nα-acetyltransferase
   an N-terminal-L-methionyl-L-glutamyl-[protein] + acetyl-CoA => an N-terminal Nα-acetyl-L-methionyl-L-glutamyl-[protein] + CoA + H+  (cytosol)
   Genes: gp_EGV__NINE____FIVE____THREE____NINE____ZERO______FOUR____SIX______ONE__

5. N-terminal L-methionine Nα-acetyltransferase
   acetyl-CoA + an N-terminal-L-methionyl-L-leucyl-[protein] => an N-terminal Nα-acetyl-L-methionyl-L-leucyl-[protein] + CoA + H+  (cytosol)
   Genes: gp_EGW__ONE____ONE____TWO____ZERO____EIGHT______FOUR____SIX______ONE__ or gp_EGW__ZERO____THREE____FOUR____THREE____NINE______FOUR____SIX______ONE__

6. N-terminal methionine Nα-acetyltransferase
   an N-terminal-L-methionyl-L-isoleucyl-[protein] + acetyl-CoA => an N-terminal Nα-acetyl-L-methionyl-L-isoleucyl-[protein] + CoA + H+  (cytosol)
   Genes: gp_EGW__ONE____ONE____TWO____ZERO____EIGHT______FOUR____SIX______ONE__

7. N-terminal L-methionine Nα-acetyltransferase
   acetyl-CoA + an N-terminal-L-methionyl-L-phenylalanyl-[protein] => an N-terminal Nα-acetyl-L-methionyl-L-phenylalanyl-[protein] + CoA + H+  (cytosol)
   Genes: gp_EGW__ONE____ONE____TWO____ZERO____EIGHT______FOUR____SIX______ONE__ or gp_EGW__ZERO____THREE____FOUR____THREE____NINE______FOUR____SIX______ONE__

8. N-terminal methionine Nα-acetyltransferase
   an N-terminal-L-methionyl-L-tryptophyl-[protein] + acetyl-CoA => an N-terminal Nα-acetyl-L-methionyl-L-tryptophyl-[protein] + CoA + H+  (cytosol)
   Genes: gp_EGW__ONE____ONE____TWO____ZERO____EIGHT______FOUR____SIX______ONE__

9. N-terminal L-methionine Nα-acetyltransferase
   acetyl-CoA + an N-terminal-L-methionyl-L-tyrosyl-[protein] => an N-terminal Nα-acetyl-L-methionyl-L-tyrosyl-[protein] + CoA + H+  (cytosol)
   Genes: gp_EGW__ONE____ONE____TWO____ZERO____EIGHT______FOUR____SIX______ONE__ or gp_EGW__ZERO____THREE____FOUR____THREE____NINE______FOUR____SIX______ONE__

10. methionine aminopeptidase
   an N-terminal-L-methionyl-L-alanyl-[protein] + H2O => an N-terminal L-alanyl-[protein] + L-methionine  (cytosol)
   Genes: gp_EGV__NINE____FIVE____SIX____SEVEN____TWO______FOUR____SIX______ONE__ or gp_EGW__ZERO____ZERO____SIX____SEVEN____ONE______FOUR____SIX______ONE__ or gp_EGV__NINE____THREE____THREE____THREE____EIGHT______FOUR____SIX______ONE__ or gp_EGW__ONE____FIVE____TWO____EIGHT____NINE______FOUR____SIX______ONE__ or gp_EGW__ONE____TWO____FOUR____FOUR____ZERO______FOUR____SIX______ONE__ or gp_EGW__ZERO____EIGHT____THREE____NINE____ONE______FOUR____SIX______ONE__

11. peptide alpha-N-acetyltransferase
   acetyl-CoA + an N-terminal L-alanyl-[protein] => an N-terminal N-acetyl-L-alanyl-[protein] + CoA + H+  (cytosol)
   Genes: gp_EGW__ZERO____SEVEN____FOUR____EIGHT____EIGHT______FOUR____SIX______ONE__ or gp_EGW__ZERO____TWO____EIGHT____FOUR____ONE______FOUR____SIX______ONE__ or gp_EGW__ONE____TWO____ZERO____FOUR____EIGHT______FOUR____SIX______ONE__ or gp_EGW__ONE____ZERO____SEVEN____FOUR____THREE______FOUR____SIX______ONE__ or gp_EGV__NINE____THREE____SIX____THREE____THREE______FOUR____SIX______ONE__ or gp_EGV__NINE____EIGHT____NINE____SIX____FIVE______FOUR____SIX______ONE__ or gp_EGW__ONE____ONE____TWO____ZERO____EIGHT______FOUR____SIX______ONE__ or gp_EGV__NINE____TWO____ZERO____EIGHT____NINE______FOUR____SIX______ONE__ or gp_EGW__ZERO____THREE____FIVE____FOUR____ZERO______FOUR____SIX______ONE__ or gp_EGV__NINE____FIVE____THREE____NINE____ZERO______FOUR____SIX______ONE__ or gp_EGW__ZERO____THREE____FOUR____THREE____NINE______FOUR____SIX______ONE__

12. methionine aminopeptidase
   H2O + an N-terminal-L-methionyl-L-cysteinyl-[protein] => an N-terminal L-cysteinyl-[protein] + L-methionine  (cytosol)
   Genes: gp_EGV__NINE____FIVE____SIX____SEVEN____TWO______FOUR____SIX______ONE__ or gp_EGW__ZERO____ZERO____SIX____SEVEN____ONE______FOUR____SIX______ONE__ or gp_EGV__NINE____THREE____THREE____THREE____EIGHT______FOUR____SIX______ONE__ or gp_EGW__ONE____FIVE____TWO____EIGHT____NINE______FOUR____SIX______ONE__ or gp_EGW__ONE____TWO____FOUR____FOUR____ZERO______FOUR____SIX______ONE__ or gp_EGW__ZERO____EIGHT____THREE____NINE____ONE______FOUR____SIX______ONE__

13. N-terminal cysteine Nα-acetyltransferase
   acetyl-CoA + an N-terminal L-cysteinyl-[protein] => an N-terminal Nα-acetyl-L-cysteinyl-[protein] + CoA + H+  (cytosol)
   Genes: gp_EGW__ZERO____SEVEN____FOUR____EIGHT____EIGHT______FOUR____SIX______ONE__ or gp_EGW__ONE____ZERO____SEVEN____FOUR____THREE______FOUR____SIX______ONE__ or gp_EGV__NINE____THREE____SIX____THREE____THREE______FOUR____SIX______ONE__ or gp_EGV__NINE____FIVE____THREE____NINE____ZERO______FOUR____SIX______ONE__ or gp_EGV__NINE____EIGHT____NINE____SIX____FIVE______FOUR____SIX______ONE__ or gp_EGV__NINE____TWO____ZERO____EIGHT____NINE______FOUR____SIX______ONE__ or gp_EGW__ONE____ONE____TWO____ZERO____EIGHT______FOUR____SIX______ONE__ or gp_EGW__ZERO____THREE____FIVE____FOUR____ZERO______FOUR____SIX______ONE__ or gp_EGW__ZERO____TWO____EIGHT____FOUR____ONE______FOUR____SIX______ONE__ or gp_EGW__ONE____TWO____ZERO____FOUR____EIGHT______FOUR____SIX______ONE__ or gp_EGW__ZERO____THREE____FOUR____THREE____NINE______FOUR____SIX______ONE__

14. methionine aminopeptidase
   an N-terminal-L-methionyl-glycyl-[protein] + H2O => an N-terminal glycyl-[protein] + L-methionine  (cytosol)
   Genes: gp_EGV__NINE____FIVE____SIX____SEVEN____TWO______FOUR____SIX______ONE__ or gp_EGW__ZERO____ZERO____SIX____SEVEN____ONE______FOUR____SIX______ONE__ or gp_EGV__NINE____THREE____THREE____THREE____EIGHT______FOUR____SIX______ONE__ or gp_EGW__ONE____FIVE____TWO____EIGHT____NINE______FOUR____SIX______ONE__ or gp_EGW__ONE____TWO____FOUR____FOUR____ZERO______FOUR____SIX______ONE__ or gp_EGW__ZERO____EIGHT____THREE____NINE____ONE______FOUR____SIX______ONE__

15. peptide alpha-N-acetyltransferase
   acetyl-CoA + an N-terminal glycyl-[protein] => an N-terminal Nα-acetyl-glycyl-[protein] + CoA + H+  (cytosol)
   Genes: gp_EGW__ZERO____SEVEN____FOUR____EIGHT____EIGHT______FOUR____SIX______ONE__ or gp_EGW__ONE____ZERO____SEVEN____FOUR____THREE______FOUR____SIX______ONE__ or gp_EGV__NINE____THREE____SIX____THREE____THREE______FOUR____SIX______ONE__ or gp_EGV__NINE____FIVE____THREE____NINE____ZERO______FOUR____SIX______ONE__ or gp_EGV__NINE____EIGHT____NINE____SIX____FIVE______FOUR____SIX______ONE__ or gp_EGV__NINE____TWO____ZERO____EIGHT____NINE______FOUR____SIX______ONE__ or gp_EGW__ONE____ONE____TWO____ZERO____EIGHT______FOUR____SIX______ONE__ or gp_EGW__ZERO____THREE____FIVE____FOUR____ZERO______FOUR____SIX______ONE__ or gp_EGW__ZERO____TWO____EIGHT____FOUR____ONE______FOUR____SIX______ONE__ or gp_EGW__ONE____TWO____ZERO____FOUR____EIGHT______FOUR____SIX______ONE__ or gp_EGW__ZERO____THREE____FOUR____THREE____NINE______FOUR____SIX______ONE__

16. methionine aminopeptidase
   an N-terminal-L-methionyl-L-seryl-[protein] + H2O => an N-terminal L-seryl-[protein] + L-methionine  (cytosol)
   Genes: gp_EGV__NINE____FIVE____SIX____SEVEN____TWO______FOUR____SIX______ONE__ or gp_EGW__ZERO____ZERO____SIX____SEVEN____ONE______FOUR____SIX______ONE__ or gp_EGV__NINE____THREE____THREE____THREE____EIGHT______FOUR____SIX______ONE__ or gp_EGW__ONE____FIVE____TWO____EIGHT____NINE______FOUR____SIX______ONE__ or gp_EGW__ONE____TWO____FOUR____FOUR____ZERO______FOUR____SIX______ONE__ or gp_EGW__ZERO____EIGHT____THREE____NINE____ONE______FOUR____SIX______ONE__

17. N-terminal serine Nα-acetyltransferase
   acetyl-CoA + an N-terminal L-seryl-[protein] => an N-terminal Nα-acetyl-L-seryl-[protein] + CoA + H+  (cytosol)
   Genes: gp_EGW__ZERO____SEVEN____FOUR____EIGHT____EIGHT______FOUR____SIX______ONE__ or gp_EGW__ONE____TWO____ZERO____FOUR____EIGHT______FOUR____SIX______ONE__ or gp_EGW__ONE____ZERO____SEVEN____FOUR____THREE______FOUR____SIX______ONE__ or gp_EGV__NINE____THREE____SIX____THREE____THREE______FOUR____SIX______ONE__ or gp_EGV__NINE____EIGHT____NINE____SIX____FIVE______FOUR____SIX______ONE__ or gp_EGV__NINE____TWO____ZERO____EIGHT____NINE______FOUR____SIX______ONE__ or gp_EGW__ONE____ONE____TWO____ZERO____EIGHT______FOUR____SIX______ONE__ or gp_EGW__ZERO____THREE____FIVE____FOUR____ZERO______FOUR____SIX______ONE__ or gp_EGW__ZERO____TWO____EIGHT____FOUR____ONE______FOUR____SIX______ONE__ or gp_EGV__NINE____FIVE____THREE____NINE____ZERO______FOUR____SIX______ONE__ or gp_EGW__ZERO____THREE____FOUR____THREE____NINE______FOUR____SIX______ONE__

18. methionine aminopeptidase
   an N-terminal-L-methionyl-L-threonyl-[protein] + H2O => an N-terminal L-threonyl-[protein] + L-methionine  (cytosol)
   Genes: gp_EGV__NINE____FIVE____SIX____SEVEN____TWO______FOUR____SIX______ONE__ or gp_EGW__ZERO____ZERO____SIX____SEVEN____ONE______FOUR____SIX______ONE__ or gp_EGV__NINE____THREE____THREE____THREE____EIGHT______FOUR____SIX______ONE__ or gp_EGW__ONE____FIVE____TWO____EIGHT____NINE______FOUR____SIX______ONE__ or gp_EGW__ONE____TWO____FOUR____FOUR____ZERO______FOUR____SIX______ONE__ or gp_EGW__ZERO____EIGHT____THREE____NINE____ONE______FOUR____SIX______ONE__

19. N-terminal threonine Nα-acetyltransferase
   acetyl-CoA + an N-terminal L-threonyl-[protein] => an N-terminal Nα-acetyl-L-threonyl-[protein] + CoA + H+  (cytosol)
   Genes: gp_EGW__ZERO____SEVEN____FOUR____EIGHT____EIGHT______FOUR____SIX______ONE__ or gp_EGW__ONE____TWO____ZERO____FOUR____EIGHT______FOUR____SIX______ONE__ or gp_EGW__ONE____ZERO____SEVEN____FOUR____THREE______FOUR____SIX______ONE__ or gp_EGV__NINE____THREE____SIX____THREE____THREE______FOUR____SIX______ONE__ or gp_EGV__NINE____EIGHT____NINE____SIX____FIVE______FOUR____SIX______ONE__ or gp_EGV__NINE____TWO____ZERO____EIGHT____NINE______FOUR____SIX______ONE__ or gp_EGW__ONE____ONE____TWO____ZERO____EIGHT______FOUR____SIX______ONE__ or gp_EGW__ZERO____THREE____FIVE____FOUR____ZERO______FOUR____SIX______ONE__ or gp_EGW__ZERO____TWO____EIGHT____FOUR____ONE______FOUR____SIX______ONE__ or gp_EGV__NINE____FIVE____THREE____NINE____ZERO______FOUR____SIX______ONE__ or gp_EGW__ZERO____THREE____FOUR____THREE____NINE______FOUR____SIX______ONE__

20. methionine aminopeptidase
   an N-terminal-L-methionyl-L-valyl-[protein] + H2O => an N-terminal L-valyl-[protein] + L-methionine  (cytosol)
   Genes: gp_EGV__NINE____FIVE____SIX____SEVEN____TWO______FOUR____SIX______ONE__ or gp_EGW__ZERO____ZERO____SIX____SEVEN____ONE______FOUR____SIX______ONE__ or gp_EGV__NINE____THREE____THREE____THREE____EIGHT______FOUR____SIX______ONE__ or gp_EGW__ONE____FIVE____TWO____EIGHT____NINE______FOUR____SIX______ONE__ or gp_EGW__ONE____TWO____FOUR____FOUR____ZERO______FOUR____SIX______ONE__ or gp_EGW__ZERO____EIGHT____THREE____NINE____ONE______FOUR____SIX______ONE__

21. peptide alpha-N-acetyltransferase
   acetyl-CoA + an N-terminal L-valyl-[protein] => an N-terminal Nα-acetyl-L-valyl-[protein] + CoA + H+  (cytosol)
   Genes: gp_EGW__ZERO____SEVEN____FOUR____EIGHT____EIGHT______FOUR____SIX______ONE__ or gp_EGW__ONE____TWO____ZERO____FOUR____EIGHT______FOUR____SIX______ONE__ or gp_EGW__ONE____ZERO____SEVEN____FOUR____THREE______FOUR____SIX______ONE__ or gp_EGV__NINE____THREE____SIX____THREE____THREE______FOUR____SIX______ONE__ or gp_EGV__NINE____EIGHT____NINE____SIX____FIVE______FOUR____SIX______ONE__ or gp_EGV__NINE____TWO____ZERO____EIGHT____NINE______FOUR____SIX______ONE__ or gp_EGW__ONE____ONE____TWO____ZERO____EIGHT______FOUR____SIX______ONE__ or gp_EGW__ZERO____THREE____FIVE____FOUR____ZERO______FOUR____SIX______ONE__ or gp_EGW__ZERO____TWO____EIGHT____FOUR____ONE______FOUR____SIX______ONE__ or gp_EGV__NINE____FIVE____THREE____NINE____ZERO______FOUR____SIX______ONE__ or gp_EGW__ZERO____THREE____FOUR____THREE____NINE______FOUR____SIX______ONE__